Isoquinoline alkaloid biosynthesis in Fervidobacterium pennivorans (strain DSM 9078 / Ven5)
Subsystem of Path2Models BMID000000141569, a genome-scale metabolic model of Fervidobacterium pennivorans (strain DSM 9078 / Ven5). It holds 2 reactions and 3 genes.
The model assigns no subsystems; reactions are grouped by the KEGG pathway of their KEGG reaction, so a group may be only a fragment of its pathway. Arrows are two-way because the pipeline did not curate directions.

1. L-tyrosine:2-oxoglutarate aminotransferase (MNXR32524_i), EC 2.6.1.1, 2.6.1.5, 2.6.1.57, 2.6.1.9
   2-oxoglutarate + L-tyrosine zwitterion <-> 3-(4-hydroxyphenyl)pyruvate + L-glutamate  (intracellular)
   Genes: Ferpe_1083 or Ferpe_1560 or Ferpe_1706
   KEGG R00734

2. L-Tyrosine:oxygen oxidoreductase (deaminating) (MNXR14134_i), EC 1.4.3.2
   H(+) + H2O + dioxygen + L-tyrosine zwitterion <-> H(+) + NH4(+) + 3-(4-hydroxyphenyl)pyruvate + hydrogen peroxide  (intracellular)
   Genes: Ferpe_1083 or Ferpe_1560 or Ferpe_1706
   KEGG R00729